One subsystem of filtered-Reactions.tbl (DriesClose/Validation-PaRMMoSaHN), a genome-scale metabolic model of an organism or community that the file does not name: 6 reactions and 1 gene.

1. fumarate reductase, EC 1.3.5.4
   Fumarate + Menaquinol 8 → Succinate + Menaquinone 8  (cytosol)
   Genes: KMAKEL_16890

2. fumarate reductase complex (i.e. FRD, involved in anaerobic respiration, repressed in aerobic respiration), EC 1.3.5.1
   Succinate + Ubiquinone-8 → Fumarate + Ubiquinol-8  (cytosol)
   Genes: KMAKEL_16890

3. fumarate reductase, EC 1.3.5.4
   Fumarate + 2-Demethylmenaquinol 8 → Succinate + 2-Demethylmenaquinone 8  (cytosol)
   Genes: KMAKEL_16890

4. Succinic dehydrogenase, EC 1.3.5.1
   Succinate + Ubiquinone-6 → Fumarate + Ubiquinol-6  (cytosol)
   Genes: KMAKEL_16890

5. succinate dehydrogenase (menaquinol 7:0 proton), EC 1.3.5.4
   Fumarate [cytosol] + mql7 [extracellular space] ⇌ Succinate [cytosol] + Menaquinone 7 [extracellular space]
   Genes: KMAKEL_16890

6. succinate dehydrogenase (methylmenaquinol 7: 0proton), EC 1.3.5.4
   Fumarate [cytosol] + methymenaquinol 7 [extracellular space] → Succinate [cytosol] + methylmenaquinone 7 [extracellular space]
   Genes: KMAKEL_16890

Subsystem: glycerol-3-phosphate to fumarate electron transfer